A KEGG organism pathway
Organism: Corynebacterium pseudotuberculosis I19 (Prokaryotes > Bacteria > Actinomycetota > Corynebacterium)
The steps and any description are KEGG's general ones. This genome's genes are matched to them by orthology.

Reaction sequence 1
Step 1: Propanoyl-CoA => (S)-Methylmalonyl-CoA. ATP + Propanoyl-CoA + HCO3- <=> ADP + Orthophosphate + (S)-Methylmalonyl-CoA (R01859, EC 6.4.1.3). Catalysed by acetyl-CoA/propionyl-CoA/long-chain acyl-CoA carboxylase, biotin carboxylase, biotin carboxyl carrier protein: CPI19_02420; propionyl-CoA/long-chain acyl-CoA carboxylase carboxyl transferase subunit: CPI19_02465, CPI19_02470; acyl-CoA carboxylase epsilon subunit: CPI19_02460.
Step 2: (S)-Methylmalonyl-CoA <=> (R)-Methylmalonyl-CoA. (R)-Methylmalonyl-CoA <=> (S)-Methylmalonyl-CoA (R02765, EC 5.1.99.1). Catalysed by methylmalonyl-CoA/ethylmalonyl-CoA epimerase: mce (CPI19_07225).
Step 3: (R)-Methylmalonyl-CoA <=> Succinyl-CoA (R00833, EC 5.4.99.2). Catalysed by methylmalonyl-CoA mutase: CPI19_06130, scpA (CPI19_06135).

Further reactions
* L-Leucine <=> 4-Methyl-2-oxopentanoate. L-Leucine + 2-Oxoglutarate <=> 4-Methyl-2-oxopentanoate + L-Glutamate (R01090, EC 2.6.1.42). Catalysed by branched-chain amino acid aminotransferase: CPI19_04295.
* Enzyme N6-(dihydrolipoyl)lysine => Enzyme N6-(lipoyl)lysine. Enzyme N6-(dihydrolipoyl)lysine + NAD+ <=> Enzyme N6-(lipoyl)lysine + NADH + H+ (R07618, EC 1.8.1.4). Catalysed by dihydrolipoyl dehydrogenase: lpdA (CPI19_01235).
* (S)-3-Hydroxyisobutyrate <=> (S)-Methylmalonate semialdehyde. (S)-3-Hydroxyisobutyrate + NAD+ <=> (S)-Methylmalonate semialdehyde + NADH + H+ (R05066, EC 1.1.1.31). Catalysed by 3-hydroxyisobutyrate dehydrogenase: CPI19_00780, CPI19_01435.
* L-Valine <=> 3-Methyl-2-oxobutanoic acid. L-Valine + 2-Oxoglutarate <=> 3-Methyl-2-oxobutanoic acid + L-Glutamate (R01214, EC 2.6.1.42). Catalysed by branched-chain amino acid aminotransferase: CPI19_04295.
* L-Isoleucine <=> (S)-3-Methyl-2-oxopentanoic acid. L-Isoleucine + 2-Oxoglutarate <=> (S)-3-Methyl-2-oxopentanoic acid + L-Glutamate (R02199, EC 2.6.1.42). Catalysed by branched-chain amino acid aminotransferase: CPI19_04295.

Name of this pathway: Valine, leucine and isoleucine degradation - Corynebacterium pseudotuberculosis I19
KEGG pathway cpx00280
Class: Metabolism > Amino acid metabolism

Modules complete in this genome
* Propanoyl-CoA metabolism, propanoyl-CoA => succinyl-CoA (M00741)
